One subsystem of Gut microbiome atlas model msp_0083, a genome-scale metabolic model of Parabacteroides johnsonii (metagenomic species pangenome msp_0083): 9 reactions.
The model file names no subsystems; reactions are grouped by the subsystem or pathway that their identifiers have in BiGG, VMH, KEGG or MetaCyc, so a group may be only a fragment of its pathway.

1. Butanoyl-CoA:oxygen 2-oxidoreductase, EC 1.3.3.6, 1.3.99.2, 1.3.99.3, 1.3.99.-
   Crotonyl-CoA + FADH2 -> FAD + Butyryl-CoA  (cytosol)

2. Palmitoyl-CoA:oxygen 2-oxidoreductase, EC 1.3.3.6, 1.3.99.3, 1.3.99.13, 1.3.99.-
   FADH2 + (2E)-Hexadecenoyl-CoA -> FAD + Palmitoyl-CoA  (cytosol)

3. Octanoyl-CoA:oxygen 2-oxidoreductase, EC 1.3.3.6, 1.3.99.3, 1.3.99.13, 1.3.99.-
   FADH2 + (2E)-Octenoyl-CoA -> FAD + Octanoyl-CoA  (cytosol)

4. Lauroyl-CoA:(acceptor) 2,3-oxidoreductase, EC 1.3.3.6, 1.3.99.3, 1.3.99.13, 1.3.99.-
   FADH2 + (2E)-Dodecenoyl-CoA -> FAD + Lauroyl-CoA  (cytosol)

5. Tetradecanoyl-CoA:(acceptor) 2,3-oxidoreductase, EC 1.3.3.6, 1.3.99.3, 1.3.99.13, 1.3.99.-
   FADH2 + (2E)-Tetradecenoyl-CoA -> FAD + Myristoyl-CoA  (cytosol)

6. Hexanoyl-CoA:(acceptor) 2,3-oxidoreductase, EC 1.3.3.6, 1.3.99.2, 1.3.99.3, 1.3.99.13, 1.3.99.-
   FADH2 + (2E)-Hexenoyl-CoA -> FAD + Hexanoyl-CoA  (cytosol)

7. Decanoyl-CoA:(acceptor) 2,3-oxidoreductase, EC 1.3.3.6, 1.3.99.3, 1.3.99.13, 1.3.99.-
   FADH2 + (2E)-Decenoyl-CoA -> FAD + Decanoyl-CoA  (cytosol)

8. primary_alcohol:NAD+ oxidoreductase, EC 1.1.1.1, 1.1.1.71
   NADH + H+ + RCHO -> NAD + 1-Alcohol  (cytosol)

9. Rubredoxin:NAD+ oxidoreductase, EC 1.18.1.1, 1.18.1.4
   NAD + Reduced rubredoxin <-> NADH + H+ + Oxidized rubredoxin  (cytosol)

Subsystem: Fatty Acid Degradation